filtered-Reactions.tbl (DriesClose/Validation-PaRMMoSaHN): sulfolactate degradation III
Organism: an organism or community that the file does not name
7 reactions and 1 gene.

1. L-Aspartate:2-oxoglutarate aminotransferase (rxn00260_c0), EC 2.6.1.1
   2-Oxoglutarate + L-Aspartate ⇌ L-Glutamate + Oxaloacetate  (cytosol)
   Genes: BPNJPA_14310

2. L-Phenylalanine:2-oxoglutarate aminotransferase (rxn00493_c0), EC 2.6.1.1, 2.6.1.57, 2.6.1.27
   2-Oxoglutarate + L-Phenylalanine ⇌ L-Glutamate + Phenylpyruvate  (cytosol)
   Genes: BPNJPA_14310

3. L-Tyrosine:2-oxoglutarate aminotransferase (rxn00527_c0), EC 2.6.1.1
   2-Oxoglutarate + L-Tyrosine ⇌ L-Glutamate + p-hydroxyphenylpyruvate  (cytosol)
   Genes: BPNJPA_14310

4. L-Cysteine:2-oxoglutarate aminotransferase (rxn00647_c0), EC 2.6.1.1
   2-Oxoglutarate + L-Cysteine ⇌ L-Glutamate + Mercaptopyruvate  (cytosol)
   Genes: BPNJPA_14310

5. L-Cysteate:2-oxoglutarate aminotransferase (rxn01757_c0), EC 2.6.1.1
   2-Oxoglutarate + L-Cysteate ⇌ L-Glutamate + 3-Sulfopyruvate  (cytosol)
   Genes: BPNJPA_14310

6. 3-Sulfino-L-alanine:2-oxoglutarate aminotransferase (rxn01906_c0), EC 2.6.1.1
   2-Oxoglutarate + 3-Sulfinoalanine ⇌ L-Glutamate + 3-Sulfinopyruvate  (cytosol)
   Genes: BPNJPA_14310

7. L-erythro-4-Hydroxyglutamate:2-oxoglutarate aminotransferase (rxn15507_c0), EC 2.6.1.1
   2-Oxoglutarate + (2S,4R)-2-amino-4-hydroxypentanedioate ⇌ L-Glutamate + (2R)-2-hydroxy-4-oxopentanedioate  (cytosol)
   Genes: BPNJPA_14310